One subsystem of GCA_000011065.1 (dienerlab/2026_strain_course), a genome-scale metabolic model of an organism or community that the file does not name: 5 reactions and 4 genes.

- H2O + UDP-3-O-(beta-hydroxymyristoyl)-N-acetylglucosamine ⇌ Acetate + UDP-3-O-(beta-hydroxymyristoyl)-D-glucosamine in the cytosol. UDP-3-O-[(3R)-3-hydroxymyristoyl]-N-acetylglucosamine amidohydrolase (EC 3.5.1.108), encoded by AE015928_1_4315.
- UDP-3-O-(beta-hydroxymyristoyl)-D-glucosamine + HMA → H+ + UDP-2,3-bis(3-hydroxytetradecanoyl)glucosamine + ACP in the cytosol. (3R)-3-hydroxymyristoyl-[acyl-carrier protein]:UDP-3-O-[(3R)-3-hydroxymyristoyl]-alpha-D-glucosamine N-acetyltransferase (EC 2.3.1.191), encoded by AE015928_1_4316.
- H2O + UDP-2,3-bis(3-hydroxytetradecanoyl)glucosamine → 2 H+ + UMP + Lipid X in the cytosol. UDP-2,3-bis[(3R)-3-hydroxymyristoyl]-alpha-D-glucosamine 2,3-bis[(3R)-3-hydroxymyristoyl]-beta-D-glucosaminyl 1-phosphate phosphohydrolase (EC 3.6.1.54), encoded by AE015928_1_3790.
- ATP + Lipid A disaccharide → H+ + ADP + Lipid IV(A) in the cytosol. ATP:2,3,2',3'-tetrakis(3-hydroxytetradecanoyl)-D-glucosaminyl-beta-D-1,6-glucosaminyl-alpha-phosphate 4-O'-phosphotransferase (EC 2.7.1.130), encoded by AE015928_1_1928.
- 2 H+ + O2 + 2 NADH → 2 H2O + 2 NAD in the cytosol. rxn13771 (EC 3.6.1.54), encoded by AE015928_1_3790.

Genes: AE015928_1_3790, AE015928_1_4315, AE015928_1_1928, AE015928_1_4316

Subsystem: lipid IVA biosynthesis